tRNA charging in Lactobacillus ultunensis DSM 16047
Subsystem of Generated by homology with MetaCyc database (JunGeng/Microbiota-D3), a genome-scale metabolic model of Lactobacillus ultunensis DSM 16047. It holds 20 reactions and 21 genes.

- ATP + L-lysine + LYS-tRNAs → AMP + Charged-LYS-tRNAs + diphosphate in the system. lysinemdashtRNA ligase (EC 6.1.1.6), encoded by WP_040529985.1.
- ATP + L-valine + VAL-tRNAs → AMP + Charged-VAL-tRNAs + diphosphate in the system. valinemdashtRNA ligase (EC 6.1.1.9), encoded by WP_007126355.1.
- ATP + L-histidine + HIS-tRNAs → AMP + Charged-HIS-tRNAs + diphosphate in the system. histidinemdashtRNA ligase (EC 6.1.1.21), encoded by WP_007125509.1.
- ATP + L-threonine + THR-tRNAs → AMP + Charged-THR-tRNAs + diphosphate in the system. threoninemdashtRNA ligase (EC 6.1.1.3), encoded by WP_007126542.1.
- ATP + L-glutamate + GLT-tRNAs → AMP + Charged-GLT-tRNAs + diphosphate in the system. glutamatemdashtRNA ligase;glutamyl-tRNAGlu synthetase (EC 6.1.1.17), encoded by WP_007126840.1.
- L-asparagine + ASN-tRNAs + ATP → AMP + Charged-ASN-tRNAs + diphosphate in the system. asparaginemdashtRNA ligase;asparaginyl-tRNA synthetase (EC 6.1.1.22), encoded by WP_007126232.1.
- ATP + ALA-tRNAs + L-methionine → AMP + Charged-MET-tRNAs + diphosphate in the system. methioninemdashtRNA ligase (EC 6.1.1.10), encoded by WP_007126710.1.
- ATP + L-isoleucine + ILE-tRNAs → AMP + Charged-ILE-tRNAs + diphosphate in the system. isoleucinemdashtRNA ligase (EC 6.1.1.5), encoded by WP_040529371.1.
- ATP + L-tryptophan + TRP-tRNAs → AMP + Charged-TRP-tRNAs + diphosphate in the system. tryptophanmdashtRNA ligase (EC 6.1.1.2), encoded by WP_007126706.1.
- ASP-tRNAs + ATP + L-aspartate → AMP + Charged-ASP-tRNAs + diphosphate in the system. aspartyl-tRNAAsp synthetase;aspartatemdashtRNA ligase;aspartyl-tRNA synthetase (EC 6.1.1.12), encoded by WP_007125510.1.
- ATP + ALA-tRNAs + L-methionine → AMP + L-methionyl-tRNA(fMet) + diphosphate in the system. methioninemdashtRNA ligase (EC 6.1.1.10), encoded by WP_007126710.1.
- ALA-tRNAs + ATP + L-alanine → AMP + Charged-ALA-tRNAs + diphosphate in the system. alaninemdashtRNA ligase (EC 6.1.1.7), encoded by WP_007126927.1.
- ATP + L-phenylalanine + PHE-tRNAs → AMP + Charged-PHE-tRNAs + diphosphate in the system. phenylalaninemdashtRNA ligase (EC 6.1.1.20), encoded by WP_007126522.1 or WP_040529794.1.
- ATP + L-leucine + LEU-tRNAs → AMP + Charged-LEU-tRNAs + diphosphate in the system. leucinemdashtRNA ligase (EC 6.1.1.4), encoded by WP_007126632.1.
- ATP + L-tyrosine + TYR-tRNAs → AMP + Charged-TYR-tRNAs + diphosphate in the system. tyrosinemdashtRNA ligase (EC 6.1.1.1), encoded by WP_007126954.1.
- ATP + glycine + GLY-tRNAs → AMP + Charged-GLY-tRNAs + diphosphate in the system. glycinemdashtRNA ligase (EC 6.1.1.14), encoded by WP_007126263.1 or WP_007126264.1.
- ATP + L-serine + SER-tRNAs → AMP + Charged-SER-tRNAs + diphosphate in the system. L-serine:tRNASer ligase (AMP-forming);seryl-tRNAser synthetase (EC 6.1.1.11), encoded by WP_007126196.1.
- ATP + L-cysteine + CYS-tRNAs → AMP + Charged-CYS-tRNAs + diphosphate in the system. cysteinemdashtRNA ligase (EC 6.1.1.16), encoded by WP_007126841.1.
- L-arginine + ARG-tRNAs + ATP → AMP + Charged-ARG-tRNAs + diphosphate in the system. argininemdashtRNA ligase (EC 6.1.1.19), encoded by WP_007126595.1.
- ATP + L-proline + PRO-tRNAs → AMP + Charged-PRO-tRNAs + diphosphate in the system. prolinemdashtRNA ligase (EC 6.1.1.15), encoded by WP_007126318.1.

Genes: WP_040529985.1, WP_007126355.1, WP_007125509.1, WP_007126542.1, WP_007126840.1, WP_007126232.1, WP_007126710.1, WP_040529371.1, WP_007126706.1, WP_007125510.1, WP_007126927.1, WP_007126522.1, WP_040529794.1, WP_007126632.1, WP_007126954.1, WP_007126263.1, WP_007126264.1, WP_007126196.1, WP_007126841.1, WP_007126595.1, WP_007126318.1